One subsystem of AGORA 1.03 Delftia acidovorans SPH-1, a genome-scale metabolic model of Delftia acidovorans SPH-1: 8 reactions and 15 genes.

- L-3-Cyanoalanine + L-glutamate(1-) + H+ <-> gamma-Glutamyl-beta-cyanoalanine + H2O in the cytosol. (5-Glutamyl)-peptide:amino-acid 5-glutamyltransferase, encoded by g.1274.peg.3613 or g.1274.peg.5191 or g.1274.peg.3639 or g.1274.peg.1152 or g.1274.peg.204.
- L-3-Cyanoalanine + L-glutamate(1-) + 2 H+ -> gamma-Glutamyl-3-aminopropiononitrile + CO2 + H2O in the cytosol. (5-Glutamyl)-peptide:amino-acid 5-glutamyltransferase, encoded by g.1274.peg.204 or g.1274.peg.1152 or g.1274.peg.3613 or g.1274.peg.5191 or g.1274.peg.3639.
- L-cysteinylglycine + H2O -> L-cysteine + Glycine in the cytosol. Alanyl Aminopeptidase (Cys-Gly) (EC 3.4.11.1, 3.4.11.2, 3.4.11.23), encoded by (g.1274.peg.4659 or g.1274.peg.4790) or g.1274.peg.2206 or g.1274.peg.2757 or g.1274.peg.2527 or g.1274.peg.3961 or g.1274.peg.2527.
- ATP + L-cysteine + L-glutamate(1-) -> ADP + gamma-L-Glutamyl-L-cysteine + H+ + phosphate in the cytosol. Gamma-Glutamylcysteine Synthetase (EC 6.3.2.2), encoded by g.1274.peg.1394.
- ATP + gamma-L-Glutamyl-L-cysteine + Glycine -> ADP + Reduced glutathione + H+ + phosphate in the cytosol. Glutathione Synthetase (EC 6.3.2.3), encoded by g.1274.peg.5980.
- 2 Reduced glutathione + Hydrogen peroxide -> Oxidized glutathione + 2 H2O in the cytosol. Glutathione Peroxidase, encoded by g.1274.peg.6042 or g.1274.peg.6042.
- 2 Reduced glutathione + NADP+ <-> Oxidized glutathione + H+ + NADPH in the cytosol. glutathione disulfide reductase, encoded by g.1274.peg.1850.
- L-cysteinylglycine + L-glutamate(1-) -> Reduced glutathione + H2O in the cytosol. Gamma-glutamyltransferase, encoded by g.1274.peg.3613 or g.1274.peg.5191 or g.1274.peg.3639 or g.1274.peg.1152 or g.1274.peg.204.

Subsystem: Glutathione metabolism